Glycolysis / Gluconeogenesis in Rothia mucilaginosa DY 18
Subsystem of EMBL GEMs Rothia mucilaginosa DY 18, a genome-scale metabolic model of Rothia mucilaginosa DY 18. It holds 18 reactions and 22 genes.
The model file names no subsystems; reactions are grouped by the subsystem or pathway that their identifiers have in BiGG, VMH, KEGG or MetaCyc, so a group may be only a fragment of its pathway.

reaction | equation | compartment | EC | gene rule | PMID
Alcohol dehydrogenase (ethanol, NADP) | Ethanol + Nicotinamide adenine dinucleotide phosphate <=> Acetaldehyde + H+ + Nicotinamide adenine dinucleotide phosphate - reduced | cytosol | 1.1.1.1, 1.1.1.184, 1.1.1.2 | WP_012904339.1 | -
Enolase | D-Glycerate 2-phosphate <=> H2O + Phosphoenolpyruvate | cytosol | 4.2.1.11 | WP_005506838.1 | -
Pyruvate kinase | ADP + H+ + Phosphoenolpyruvate => ATP + Pyruvate | cytosol | 2.7.1.40 | WP_012903355.1 or WP_044150502.1 | -
L-lactate dehydrogenase | L-Lactate + Nicotinamide adenine dinucleotide <=> H+ + Nicotinamide adenine dinucleotide - reduced + Pyruvate | cytosol | 1.1.1.27 | WP_012903553.1 | -
Pyruvate dehydrogenase | Coenzyme A + Nicotinamide adenine dinucleotide + Pyruvate => Acetyl-CoA + CO2 + Nicotinamide adenine dinucleotide - reduced | cytosol | 2.3.1.12 | WP_012902855.1 and WP_012903312.1 and WP_044150317.1 | -
Glycine-cleavage complex | Nicotinamide adenine dinucleotide + Dihydrolipolprotein => H+ + Nicotinamide adenine dinucleotide - reduced + Lipoylprotein | cytosol | 1.8.1.4 | - | -
PEPCK re | GTP + Oxaloacetate => CO2 + GDP + Phosphoenolpyruvate | cytosol | 4.1.1.32 | WP_044150793.1 | -
Phosphoglycerate mutase | D-Glycerate 2-phosphate <=> 3-Phospho-D-glycerate | cytosol | 5.4.2.12 | WP_012902838.1 or WP_012904159.1 | -
Phosphoglycerate kinase | 3-Phospho-D-glycerate + ATP <=> 3-Phospho-D-glyceroyl phosphate + ADP | cytosol | 2.7.2.3 | WP_044150479.1 | -
Glyceraldehyde-3-phosphate dehydrogenase | Glyceraldehyde 3-phosphate + Nicotinamide adenine dinucleotide + Phosphate <=> 3-Phospho-D-glyceroyl phosphate + H+ + Nicotinamide adenine dinucleotide - reduced | cytosol | 1.2.1.59 | WP_012903599.1 or WP_044149993.1 | -
Fructose 6-phosphate aldolase | D-Fructose 6-phosphate <=> Dihydroxyacetone + Glyceraldehyde 3-phosphate | cytosol | 4.1.2 | - | -
Fructose-bisphosphate aldolase | D-Fructose 1,6-bisphosphate <=> Dihydroxyacetone phosphate + Glyceraldehyde 3-phosphate | cytosol | 4.1.2.13 | WP_012902702.1 | -
Triose-phosphate isomerase | Dihydroxyacetone phosphate <=> Glyceraldehyde 3-phosphate | cytosol | 5.3.1.1 | WP_005509126.1 or WP_044150479.1 | -
Fructose-bisphosphatase | D-Fructose 1,6-bisphosphate + H2O => D-Fructose 6-phosphate + Phosphate | cytosol | 3.1.3.11 | WP_012904050.1 or WP_044150306.1 | -
Phosphofructokinase | ATP + D-Fructose 6-phosphate => ADP + D-Fructose 1,6-bisphosphate + H+ | cytosol | 2.7.1.11 | WP_012902840.1 or WP_044150176.1 | -
Glucose-6-phosphate isomerase | D-Glucose 6-phosphate <=> D-Fructose 6-phosphate | cytosol | 5.3.1.9 | WP_012903139.1 | -
Glucose-6-phosphate phosphatase | D-Glucose 6-phosphate + H2O => D-Glucose + Phosphate | cytosol | 3.1.3.9 | WP_044150733.1 | -
Hexokinase (D-glucose:ATP) | ATP + D-Glucose => ADP + D-Glucose 6-phosphate + H+ | cytosol | 2.7.1.2 | - | -